One subsystem of KBase model GCF_000195335.1, a genome-scale metabolic model of Marinithermus hydrothermalis DSM 14884: 12 reactions and 18 genes.
The model file names no subsystems; reactions are grouped by the subsystem or pathway that their identifiers have in BiGG, VMH, KEGG or MetaCyc, so a group may be only a fragment of its pathway.

1. succinate dehyrdogenase
   FADH2 + Ubiquinone-8 => FAD + H+ + Ubiquinol-8  (cytosol)
   Genes: (MARKY_RS08120 and MARKY_RS08125) or MARKY_RS08135 or MARKY_RS08130

2. quinone reductase, EC 1.6.5.2, 1.6.5.3
   NADH + H+ + 2-Demethylmenaquinone 8 => NAD + 2-Demethylmenaquinol 8  (cytosol)
   Genes: MARKY_RS02930 or MARKY_RS09880

3. NADH dehydrogenase (demethylmenaquinone-8 & 2.8 protons), EC 1.6.5.3
   NADH [cytosol] + 3.8 H+ [cytosol] + 2-Demethylmenaquinone 8 [cytosol] <=> NAD [cytosol] + 2.8 H+ [extracellular space] + 2-Demethylmenaquinol 8 [cytosol]
   Genes: MARKY_RS03880

4. NAD(P) transhydrogenase, EC 1.6.1.1
   NADH [cytosol] + NADP [cytosol] + 2 H+ [extracellular space] <=> NAD [cytosol] + NADPH [cytosol] + 2 H+ [cytosol]
   Genes: MARKY_RS03135 and MARKY_RS03130 and MARKY_RS03140

5. lactate oxidation, EC 1.1.2.3
   L-Lactate + Ubiquinone-8 => Pyruvate + Ubiquinol-8  (cytosol)
   Genes: MARKY_RS01230

6. Nitrate reductase (Ubiquinol-8), EC 1.7.99.4
   2 H+ [cytosol] + Nitrate [cytosol] + Ubiquinol-8 [cytosol] => H2O [cytosol] + 2 H+ [extracellular space] + Nitrite [cytosol] + Ubiquinone-8 [cytosol]
   Genes: (MARKY_RS09280 and MARKY_RS09265 and MARKY_RS09275) or MARKY_RS09100 or MARKY_RS09105

7. Nitrate reductase (Menaquinol-8)
   2 H+ [cytosol] + Nitrate [cytosol] + Menaquinol 8 [cytosol] <=> H2O [cytosol] + 2 H+ [extracellular space] + Nitrite [cytosol] + Menaquinone 8 [cytosol]
   Genes: (MARKY_RS09280 and MARKY_RS09265 and MARKY_RS09275) or MARKY_RS09100

8. NADH dehydrogenase (menaquinone-8 & 0 protons), EC 1.6.5.3
   NADH + H+ + Menaquinone 8 => NAD + Menaquinol 8  (cytosol)
   Genes: MARKY_RS02930 or MARKY_RS09880

9. cytochrome oxidase bd (menaquinol-8: 2 protons)
   0.5 O2 [cytosol] + 2 H+ [cytosol] + Menaquinol 8 [cytosol] => H2O [cytosol] + 2 H+ [extracellular space] + Menaquinone 8 [cytosol]
   Genes: MARKY_RS10975 or MARKY_RS08135

10. NADH dehydrogenase (menaquinone-8 & 2 protons), EC 1.6.5.3
   NADH [cytosol] + 3 H+ [cytosol] + Menaquinone 8 [cytosol] => NAD [cytosol] + 2 H+ [extracellular space] + Menaquinol 8 [cytosol]
   Genes: MARKY_RS03880

11. glycerol-3-phosphate dehydrogenase (menaquinone-8), EC 1.1.99.5
   Glycerol-3-phosphate + Menaquinone 8 => Glycerone-phosphate + Menaquinol 8  (cytosol)
   Genes: MARKY_RS03360

12. L-Lactate dehydrogenase (menaquinone), EC 1.1.2.3
   L-Lactate + Menaquinone 8 => Pyruvate + Menaquinol 8  (cytosol)
   Genes: MARKY_RS01230

Genes: MARKY_RS08120, MARKY_RS08125, MARKY_RS08135, MARKY_RS08130, MARKY_RS02930, MARKY_RS09880, MARKY_RS03135, MARKY_RS03130, MARKY_RS03140, MARKY_RS01230, MARKY_RS03880, MARKY_RS03360, MARKY_RS09280, MARKY_RS09265, MARKY_RS09275, MARKY_RS09100, MARKY_RS09105, MARKY_RS10975

Subsystem: Oxidative Phosphorylation